One subsystem of Brevundimonas-naejangsanensis (paromita98/RECONSTRUCTION-OF-GENOME-SCALE-METABOLIC-MODEL), a genome-scale metabolic model of Brevundimonas naejangsanensis: 23 reactions and 6 genes.

- L-Serine → Pyruvate + NH3 in the cytosol. L-serine ammonia-lyase (EC 4.3.1.19, 4.2.1.16), no gene assigned.
- H+ + 2 Pyruvate → CO2 + ALCTT in the cytosol. pyruvate:pyruvate acetaldehydetransferase (decarboxylating) (EC 2.2.1.6, 4.1.3.18), encoded by NZ_CP032707_1_1284539_1282872.
- ALCTT + TPP ⇌ Pyruvate + 2-Hydroxyethyl-ThPP in the cytosol. 2-Acetolactate pyruvate-lyase (carboxylating) (EC 2.2.1.6, 4.1.3.18), encoded by NZ_CP032707_1_1284539_1282872.
- H+ + Pyruvate + TPP → CO2 + 2-Hydroxyethyl-ThPP in the cytosol. pyruvate:thiamin diphosphate acetaldehydetransferase (decarboxylating) (EC 2.2.1.6, 4.1.3.18), encoded by NZ_CP032707_1_1284539_1282872 and NZ_CP032707_1_1406975_1405965.
- 2-Hydroxyethyl-ThPP + 2-Oxobutyrate ⇌ TPP + 2-Aceto-2-hydroxybutanoate in the cytosol. (S)-2-Aceto-2-hydroxybutanoate pyruvate-lyase (carboxylating) (EC 2.2.1.6, 4.1.3.18), encoded by NZ_CP032707_1_1284539_1282872.
- TPP + (2S)-2-hydroxy-2-methyl-3-oxobutanoate ⇌ Pyruvate + 2-Hydroxyethyl-ThPP in the cytosol. (S)-2-Acetolactate pyruvate-lyase (carboxylating) (EC 2.2.1.6, 4.1.3.18), encoded by NZ_CP032707_1_1284539_1282872.
- H+ + Pyruvate + 2-Oxobutyrate → CO2 + 2-Aceto-2-hydroxybutanoate in the cytosol. pyruvate:2-oxobutanoate acetaldehydetransferase (decarboxylating) (EC 2.2.1.6, 4.1.3.18), encoded by NZ_CP032707_1_1284539_1282872.
- 2-Aceto-2-hydroxybutanoate ⇌ (R)-3-Hydroxy-3-methyl-2-oxopentanoate in the cytosol. (S)-2-Aceto-2-hydroxybutanoate:NADP+ oxidoreductase (isomerizing) (EC 1.1.1.86, 1.1.1.89), encoded by NZ_CP032707_1_1285603_1284620.
- NADP + 2,3-Dihydroxy-3-methylvalerate ⇌ H+ + NADPH + (R)-3-Hydroxy-3-methyl-2-oxopentanoate in the cytosol. (R)-2,3-Dihydroxy-3-methylpentanoate:NADP+ oxidoreductase (isomerizing) (EC 1.1.1.86, 1.1.1.89), encoded by NZ_CP032707_1_1285603_1284620.
- H+ + NADPH + 2-Aceto-2-hydroxybutanoate ⇌ NADP + 2,3-Dihydroxy-3-methylvalerate in the cytosol. ketol-acid reductoisomerase (2-Acetolactate) (EC 1.1.1.86, 1.1.1.89), encoded by NZ_CP032707_1_1285603_1284620.
- 2,3-Dihydroxy-3-methylvalerate → H2O + 3MOP in the cytosol. (R)-2,3-Dihydroxy-3-methylpentanoate hydro-lyase (EC 4.2.1.9), encoded by NZ_CP032707_1_1287361_1285694.
- 2-Oxoglutarate + L-Isoleucine ⇌ L-Glutamate + 3MOP in the cytosol. L-Isoleucine:2-oxoglutarate aminotransferase (EC 2.6.1.42), encoded by NZ_CP032707_1_335719_334853.
- 2-Oxoglutarate + L-Leucine ⇌ L-Glutamate + 4MOP in the cytosol. L-Leucine:2-oxoglutarate aminotransferase (EC 2.6.1.42), encoded by NZ_CP032707_1_335719_334853.
- 2-Oxoglutarate + L-Valine ⇌ L-Glutamate + 3-Methyl-2-oxobutanoate in the cytosol. L-Valine:2-oxoglutarate aminotransferase (EC 2.6.1.42), encoded by NZ_CP032707_1_335719_334853.
- 2,3-Dihydroxy-3-methylvalerate → H2O + (R)-2-Oxo-3-methylpentanoate in the cytosol. dihydroxy-acid dehydratase (2,3-dihydroxy-3-methylpentanoate) (EC 4.2.1.9), encoded by NZ_CP032707_1_1287361_1285694.
- H+ + 2 Pyruvate → CO2 + (2S)-2-hydroxy-2-methyl-3-oxobutanoate in the cytosol. pyruvate:pyruvate acetaldehydetransferase (decarboxylating) (EC 2.2.1.6, 4.1.3.18), encoded by NZ_CP032707_1_1284539_1282872.
- NADP + (2R)-2,3-dihydroxy-3-methylbutanoate ⇌ H+ + NADPH + (2S)-2-hydroxy-2-methyl-3-oxobutanoate in the cytosol. (R)-2,3-Dihydroxy-3-methylbutanoate:NADP+ oxidoreductase (isomerizing) (EC 1.1.1.86, 1.1.1.89), encoded by NZ_CP032707_1_1285603_1284620.
- (2S)-2-hydroxy-2-methyl-3-oxobutanoate ⇌ 2-Oxo-3-hydroxyisovalerate in the cytosol. (S)-2-Acetolactate methylmutase (EC 1.1.1.86, 1.1.1.89), encoded by NZ_CP032707_1_1285603_1284620.
- NADP + 2,3-Dihydroxy-isovalerate ⇌ H+ + NADPH + 2-Oxo-3-hydroxyisovalerate in the cytosol. (R)-2,3-Dihydroxy-3-methylbutanoate:NADP+ oxidoreductase (isomerizing) (EC 1.1.1.86, 1.1.1.89), encoded by NZ_CP032707_1_1285603_1284620.
- H+ + ALCTT + NADPH → NADP + 2,3-Dihydroxy-isovalerate in the cytosol. 2,3-Dihydroxy-3-methylbutanoate:NADP+ oxidoreductase (isomerizing) (EC 1.1.1.86, 1.1.1.89), encoded by NZ_CP032707_1_1285603_1284620.
- 2,3-Dihydroxy-isovalerate → H2O + 3-Methyl-2-oxobutanoate in the cytosol. 2,3-Dihydroxy-3-methylbutanoate hydro-lyase (EC 4.2.1.9), encoded by NZ_CP032707_1_1287361_1285694.
- L-Threonine → NH3 + 2-Oxobutyrate in the cytosol. L-threonine ammonia-lyase (2-oxobutanoate-forming) (EC 4.3.1.19, 4.2.1.16), encoded by NZ_CP032707_1_1563111_1561567.
- (2R)-2,3-dihydroxy-3-methylbutanoate → H2O + 3-Methyl-2-oxobutanoate in the cytosol. (R)-2,3-Dihydroxy-3-methylbutanoate hydro-lyase (EC 4.2.1.9), encoded by NZ_CP032707_1_1287361_1285694.

Subsystem: L-isoleucine biosynthesis I (from threonine)